Lactobacillus acidipiscis KCTC 13900 (Tjmoutinho/Lactobacillus): Fatty Acid Degradation
Organism: Ligilactobacillus acidipiscis KCTC 13900
3 reactions and 4 genes.
The model file names no subsystems; reactions are grouped by the subsystem or pathway that their identifiers have in BiGG, VMH, KEGG or MetaCyc, so a group may be only a fragment of its pathway.

- 2 Acetyl-CoA <=> CoA + Acetoacetyl-CoA in the cytosol. Acetyl-CoA:acetyl-CoA C-acetyltransferase (EC 2.3.1.9), encoded by 1046599_._3_._peg_._535 or 1046599_._3_._peg_._535.
- NAD + 1-Alcohol <=> NADH + H+ + RCHO in the cytosol. primary_alcohol:NAD+ oxidoreductase (EC 1.1.1.1, 1.1.1.71), encoded by 1046599_._3_._peg_._1998 or 1046599_._3_._peg_._522.
- (S)-3-Hydroxybutyryl-CoA <=> H2O + Crotonyl-CoA in the cytosol. (S)-3-Hydroxybutanoyl-CoA hydro-lyase (EC 4.2.1.-, 4.2.1.17, 4.2.1.55), encoded by 1046599_._3_._peg_._532.